Phenylalanine, tyrosine and tryptophan biosynthesis in [Clostridium] hylemonae (metagenomic species pangenome msp_1525)
Subsystem of Gut microbiome atlas model msp_1525, a genome-scale metabolic model of [Clostridium] hylemonae (metagenomic species pangenome msp_1525). It holds 14 reactions.
The model file names no subsystems; reactions are grouped by the subsystem or pathway that their identifiers have in BiGG, VMH, KEGG or MetaCyc, so a group may be only a fragment of its pathway.

1. L-Serine hydro-lyase (adding indoleglycerol-phosphate) (rxn00474), EC 4.2.1.20
   L-Serine + indol -> H2O + L-Tryptophan  (cytosol)

2. L-Arogenate hydro-lyase (decarboxylating) (rxn00490), EC 4.2.1.51, 4.2.1.91
   H+ + Pretyrosine -> H2O + CO2 + L-Phenylalanine  (cytosol)

3. Phosphoenolpyruvate:D-erythrose-4-phosphate (rxn01332), EC 2.5.1.54, 4.1.2.15
   H2O + Phosphoenolpyruvate + D-Erythrose4-phosphate -> Phosphate + H+ + DAHP  (cytosol)

4. 2-Dehydro-3-deoxy-D-arabino-heptonate 7-phosphate phosphate-lyase (rxn02212), EC 4.2.3.4, 4.6.1.3
   DAHP -> Phosphate + H+ + 5-Dehydroquinate  (cytosol)

5. 3-Dehydroquinate hydro-lyase (rxn02213), EC 4.2.1.10
   5-Dehydroquinate -> H2O + 3-Dehydroshikimate  (cytosol)

6. Shikimate:NADP+ 5-oxidoreductase (rxn01740), EC 1.1.1.25, 1.1.1.282
   NADP + Shikimate <-> NADPH + H+ + 3-Dehydroshikimate  (cytosol)

7. (1S,2R)-1-C-(indol-3-yl)glycerol 3-phosphate (rxn01682), EC 4.1.2.8, 4.2.1.20
   Glyceraldehyde3-phosphate + indol -> Indoleglycerol phosphate  (cytosol)

8. ATP:shikimate 3-phosphotransferase (rxn01739), EC 2.7.1.71
   ATP + Shikimate -> ADP + 3-phosphoshikimate  (cytosol)

9. Phosphoenolpyruvate:3-phosphoshikimate (rxn02476), EC 2.5.1.19
   Phosphoenolpyruvate + 3-phosphoshikimate <-> Phosphate + H+ + 5-O--1-Carboxyvinyl-3-phosphoshikimate  (cytosol)

10. 5-O-(1-Carboxyvinyl)-3-phosphoshikimate phosphate-lyase (rxn01255), EC 4.2.3.5
   5-O--1-Carboxyvinyl-3-phosphoshikimate -> Phosphate + H+ + Chorismate  (cytosol)

11. Chorismate pyruvate-lyase (amino-accepting) (rxn00726), EC 4.1.3.27
   NH3 + Chorismate -> H2O + Pyruvate + H+ + Anthranilate  (cytosol)

12. Chorismate pyruvate-lyase (amino-accepting) (rxn00727), EC 4.1.3.27
   L-Glutamine + Chorismate -> Pyruvate + L-Glutamate + H+ + Anthranilate  (cytosol)

13. Chorismate pyruvatemutase (rxn01256), EC 5.4.99.5
   Chorismate -> Prephenate  (cytosol)

14. Prephenate hydro-lyase (decarboxylating) (rxn01000), EC 4.2.1.51, 4.2.1.91
   H+ + Prephenate -> H2O + CO2 + Phenylpyruvate  (cytosol)